A KEGG organism pathway
Organism: Salmonella enterica subsp. enterica serovar Typhi CT18 (Prokaryotes > Bacteria > Enterobacteria > Salmonella)
Derived from the reference map by orthology, which does not show that the pathway is active here.

Reaction sequence 1
Step 1: L-Glutamate => L-Glutamyl-tRNA(Glu). tRNA(Glu) + L-Glutamate + ATP <=> L-Glutamyl-tRNA(Glu) + Diphosphate + AMP (R05578, EC 6.1.1.17). Catalysed by glutamyl-tRNA synthetase: gltX (STY2654).
Step 2: L-Glutamyl-tRNA(Glu) => (S)-4-Amino-5-oxopentanoate. L-Glutamyl-tRNA(Glu) + NADPH + H+ <=> (S)-4-Amino-5-oxopentanoate + tRNA(Glu) + NADP+ (R04109, EC 1.2.1.70). Catalysed by glutamyl-tRNA reductase: hemA (STY1902).
Step 3: (S)-4-Amino-5-oxopentanoate => 5-Aminolevulinate. 5-Aminolevulinate <=> (S)-4-Amino-5-oxopentanoate (R02272, EC 5.4.3.8). Catalysed by glutamate-1-semialdehyde 2,1-aminomutase: hemL (STY0223).
Step 4: 5-Aminolevulinate => Porphobilinogen. 2 5-Aminolevulinate <=> Porphobilinogen + 2 H2O (R00036, EC 4.2.1.24). Catalysed by porphobilinogen synthase: hemB (STY0404).
Step 5: Porphobilinogen => Hydroxymethylbilane. 4 Porphobilinogen + H2O <=> Hydroxymethylbilane + 4 Ammonia (R00084, EC 2.5.1.61). Catalysed by hydroxymethylbilane synthase: hemC (STY3621).
Step 6: Hydroxymethylbilane => Uroporphyrinogen III. Hydroxymethylbilane <=> Uroporphyrinogen III + H2O (R03165, EC 4.2.1.75). Catalysed by uroporphyrinogen-III synthase: hemD (STY3622).
Step 7: Uroporphyrinogen III => Coproporphyrinogen III. Uroporphyrinogen III <=> Coproporphyrinogen III + 4 CO2 (R03197, EC 4.1.1.37). Catalysed by uroporphyrinogen decarboxylase: hemE (STY3718).
Step 8: Coproporphyrinogen III => Protoporphyrinogen IX. Coproporphyrinogen III + Oxygen <=> Protoporphyrinogen IX + 2 CO2 + 2 H2O (R03220, EC 1.3.3.3). Catalysed by coproporphyrinogen III oxidase: hemF (STY2688). Alternatively: Coproporphyrinogen III + 2 S-Adenosyl-L-methionine <=> Protoporphyrinogen IX + 2 CO2 + 2 L-Methionine + 2 5'-Deoxyadenosine (R06895, EC 1.3.98.3). Catalysed by oxygen-independent coproporphyrinogen III oxidase: hemN (STY3877).
Step 9: Protoporphyrinogen IX => Protoporphyrin. Protoporphyrinogen IX + 3 Quinone <=> Protoporphyrin + 3 Hydroquinone (R09489, EC 1.3.5.3). Catalysed by menaquinone-dependent protoporphyrinogen oxidase: hemG (STY3573).
Step 10: Protoporphyrin => Heme. Protoporphyrin + Fe2+ <=> Heme + 2 H+ (R00310, EC 4.98.1.1). Catalysed by protoporphyrin/coproporphyrin ferrochelatase: hemH (STY0533).

Reaction sequence 2
Step 1: Cob(II)yrinate a,c diamide => Adenosyl cobyrinate a,c diamide. 2 ATP + 2 Cob(II)yrinate a,c diamide + [Reduced NADPH---hemoprotein reductase] <=> 2 Triphosphate + 2 Adenosyl cobyrinate a,c diamide + [Oxidized NADPH---hemoprotein reductase] (R12184, EC 2.5.1.17). Catalysed by cob(I)alamin adenosyltransferase: btuR (STY1332).
Step 2: Adenosyl cobyrinate a,c diamide => Adenosyl cobyrinate hexaamide. Adenosyl cobyrinate a,c diamide + 4 L-Glutamine + 4 ATP + 4 H2O <=> Adenosyl cobyrinate hexaamide + 4 L-Glutamate + 4 Orthophosphate + 4 ADP (R05225, EC 6.3.5.10). Catalysed by adenosylcobyric acid synthase: cbiP (STY2222).
Step 3: Adenosyl cobyrinate hexaamide => Adenosyl cobinamide. ATP + Adenosyl cobyrinate hexaamide + (R)-1-Aminopropan-2-ol <=> ADP + Orthophosphate + Adenosyl cobinamide (R07302, EC 6.3.1.10). Catalysed by adenosylcobinamide-phosphate synthase: cbiB (STY2239).
Step 4: Adenosyl cobinamide => Adenosyl cobinamide phosphate. Adenosyl cobinamide + ATP <=> Adenosyl cobinamide phosphate + ADP (R05221, EC 2.7.1.156). Catalysed by adenosylcobinamide kinase / adenosylcobinamide-phosphate guanylyltransferase: cobU (STY2221). Alternatively: Adenosyl cobinamide + GTP <=> Adenosyl cobinamide phosphate + GDP (R06558, EC 2.7.1.156). Catalysed by adenosylcobinamide kinase / adenosylcobinamide-phosphate guanylyltransferase: cobU.
  Alternative to steps 3-4: Adenosyl cobyrinate hexaamide => Adenosyl cobinamide phosphate. Adenosyl cobyrinate hexaamide + D-1-Aminopropan-2-ol O-phosphate + ATP <=> Adenosyl cobinamide phosphate + ADP + Orthophosphate (R06529, EC 6.3.1.10). Catalysed by adenosylcobinamide-phosphate synthase: cbiB.
Step 5: Adenosyl cobinamide phosphate => Adenosine-GDP-cobinamide. Adenosyl cobinamide phosphate + GTP <=> Adenosine-GDP-cobinamide + Diphosphate (R05222, EC 2.7.7.62). Catalysed by adenosylcobinamide kinase / adenosylcobinamide-phosphate guanylyltransferase: cobU.
Step 6: New starting compound: Dimethylbenzimidazole => N1-(5-Phospho-alpha-D-ribosyl)-5,6-dimethylbenzimidazole. Nicotinate D-ribonucleotide + Dimethylbenzimidazole <=> Nicotinate + N1-(5-Phospho-alpha-D-ribosyl)-5,6-dimethylbenzimidazole + H+ (R04148, EC 2.4.2.21). Catalysed by nicotinate-nucleotide--dimethylbenzimidazole phosphoribosyltransferase: cobT (STY2219).
Step 7: N1-(5-Phospho-alpha-D-ribosyl)-5,6-dimethylbenzimidazole => alpha-Ribazole. N1-(5-Phospho-alpha-D-ribosyl)-5,6-dimethylbenzimidazole + H2O <=> alpha-Ribazole + Orthophosphate (R04594, EC 3.1.3.73). Catalysed by alpha-ribazole phosphatase: cobC (STY0694).
Step 8: Adenosine-GDP-cobinamide + alpha-Ribazole => Cobamide coenzyme. Cobamide coenzyme + GMP <=> Adenosine-GDP-cobinamide + alpha-Ribazole (R05223, EC 2.7.8.26). Catalysed by adenosylcobinamide-GDP ribazoletransferase: cobS (STY2220).

Reaction sequence 3
Step 1: L-Glutamyl-tRNA(Glu) => (S)-4-Amino-5-oxopentanoate. Reaction R04109 (hemA), as in step 2 of reaction sequence 1.
Step 2: (S)-4-Amino-5-oxopentanoate => 5-Aminolevulinate. Reaction R02272 (hemL), as in step 3 of reaction sequence 1.
Step 3: 5-Aminolevulinate => Porphobilinogen. Reaction R00036 (hemB), as in step 4 of reaction sequence 1.
Step 4: Porphobilinogen => Hydroxymethylbilane. Reaction R00084 (hemC), as in step 5 of reaction sequence 1.
Step 5: Hydroxymethylbilane => Uroporphyrinogen III. Reaction R03165 (hemD), as in step 6 of reaction sequence 1.
Step 6: Uroporphyrinogen III => Precorrin 2. 2 S-Adenosyl-L-methionine + Uroporphyrinogen III <=> 2 S-Adenosyl-L-homocysteine + Precorrin 2 (R03194, EC 2.1.1.107). Catalysed by uroporphyrin-III C-methyltransferase / precorrin-2 dehydrogenase / sirohydrochlorin ferrochelatase: cysG (STY4319); uroporphyrin-III C-methyltransferase: hemX (STY3623).
Step 7: Precorrin 2 => Sirohydrochlorin. Precorrin 2 + NAD+ <=> Sirohydrochlorin + NADH + H+ (R03947, EC 1.3.1.76). Catalysed by uroporphyrin-III C-methyltransferase / precorrin-2 dehydrogenase / sirohydrochlorin ferrochelatase: cysG.
Step 8: Sirohydrochlorin => Siroheme. Siroheme + 2 H+ <=> Fe2+ + Sirohydrochlorin (R02864, EC 4.99.1.4). Catalysed by uroporphyrin-III C-methyltransferase / precorrin-2 dehydrogenase / sirohydrochlorin ferrochelatase: cysG.

Reaction sequence 4 (genes listed for only part of it)
Step 1: Uroporphyrinogen III => Precorrin 2. Reaction R03194 (cysG, hemX), as in step 6 of reaction sequence 3.
Step 2: Precorrin 2 => Sirohydrochlorin. Reaction R03947 (cysG), as in step 7 of reaction sequence 3.
Step 3: Sirohydrochlorin => Cobalt-sirohydrochlorin. Reaction R05807. No gene is listed for this step.
Step 4: Cobalt-sirohydrochlorin => Cobalt-factor III. Cobalt-sirohydrochlorin + S-Adenosyl-L-methionine <=> Cobalt-factor III + S-Adenosyl-L-homocysteine (R05808, EC 2.1.1.151). Catalysed by precorrin-2/cobalt-factor-2 C20-methyltransferase: cbiL (STY2228).
Step 5: Cobalt-factor III => Cobalt-precorrin 4. S-Adenosyl-L-methionine + Cobalt-factor III + Reduced acceptor <=> S-Adenosyl-L-homocysteine + Cobalt-precorrin 4 + Acceptor (R11580, EC 2.1.1.272). Catalysed by precorrin-3B C17-methyltransferase / cobalt-factor III methyltransferase: cbiH (STY2232).
Step 6: Cobalt-precorrin 4 => Cobalt-precorrin 5A. Cobalt-precorrin 4 + S-Adenosyl-L-methionine <=> Cobalt-precorrin 5A + S-Adenosyl-L-homocysteine (R05810, EC 2.1.1.271). Catalysed by precorrin-4/cobalt-precorrin-4 C11-methyltransferase: cbiF (STY2234).
Step 7: Cobalt-precorrin 5A => Cobalt-precorrin 5B. Cobalt-precorrin 5A + H2O <=> Cobalt-precorrin 5B + Acetaldehyde (R07772, EC 3.7.1.12). Catalysed by cobalt-precorrin 5A hydrolase: cbiG (STY2233).
Step 8: Cobalt-precorrin 5B => Cobalt-precorrin 6. Cobalt-precorrin 5B + S-Adenosyl-L-methionine <=> Cobalt-precorrin 6 + S-Adenosyl-L-homocysteine (R07773, EC 2.1.1.195). Catalysed by cobalt-precorrin-5B (C1)-methyltransferase: cbiD (STY2237).
Step 9: Cobalt-precorrin 6 => Cobalt-dihydro-precorrin 6. Reaction R05812. No gene is listed for this step.
Step 10: Cobalt-dihydro-precorrin 6 => Cobalt-precorrin 7. Cobalt-dihydro-precorrin 6 + S-Adenosyl-L-methionine <=> Cobalt-precorrin 7 + S-Adenosyl-L-homocysteine + CO2 (R07774, EC 2.1.1.196). Catalysed by cobalt-precorrin-6B (C15)-methyltransferase: cbiT (STY2235).
Step 11: Cobalt-precorrin 7 => Cobalt-precorrin 8. Cobalt-precorrin 7 + S-Adenosyl-L-methionine <=> Cobalt-precorrin 8 + S-Adenosyl-L-homocysteine (R07775, EC 2.1.1.289). Catalysed by cobalt-precorrin-7 (C5)-methyltransferase: cbiE (STY2236).
Step 12: Cobalt-precorrin 8 => Cobyrinate. Reaction R05814. No gene is listed for this step.
Step 13: Cobyrinate => Cob(II)yrinate a,c diamide. Cobyrinate + 2 L-Glutamine + 2 ATP + 2 H2O <=> Cob(II)yrinate a,c diamide + 2 L-Glutamate + 2 ADP + 2 Orthophosphate (R05815, EC 6.3.5.11). Catalysed by cobyrinic acid a,c-diamide synthase: cbiA (STY2240).

Further reactions
  Precorrin 2 => Precorrin 3A. S-Adenosyl-L-methionine + Precorrin 2 <=> S-Adenosyl-L-homocysteine + Precorrin 3A + H+ (R03948, EC 2.1.1.130). Catalysed by precorrin-2/cobalt-factor-2 C20-methyltransferase: cbiL.
  Precorrin 3B => Precorrin 4. S-Adenosyl-L-methionine + Precorrin 3B <=> S-Adenosyl-L-homocysteine + Precorrin 4 (R05180, EC 2.1.1.131). Catalysed by precorrin-3B C17-methyltransferase / cobalt-factor III methyltransferase: cbiH.
  Precorrin 4 => Precorrin 5. S-Adenosyl-L-methionine + Precorrin 4 <=> S-Adenosyl-L-homocysteine + Precorrin 5 (R05181, EC 2.1.1.133). Catalysed by precorrin-4/cobalt-precorrin-4 C11-methyltransferase: cbiF.
  Hydrogenobyrinate => Hydrogenobyrinate a,c diamide. Hydrogenobyrinate + 2 L-Glutamine + 2 ATP + 2 H2O <=> Hydrogenobyrinate a,c diamide + 2 Orthophosphate + 2 L-Glutamate + 2 ADP (R05224, EC 6.3.5.9). Catalysed by cobyrinic acid a,c-diamide synthase: cbiA.
  Hydrogenobyrinate a,c diamide => Cob(II)yrinate a,c diamide. Hydrogenobyrinate a,c diamide + Cobalt ion + ATP + H2O <=> Cob(II)yrinate a,c diamide + Orthophosphate + ADP + H+ (R05227, EC 6.6.1.2). Catalysed by cobaltochelatase CobS: HCM2.0016c, HCM1.111.
  Coproporphyrin III => Fe-coproporphyrin III. Fe-coproporphyrin III + 2 H+ <=> Coproporphyrin III + Fe2+ (R11329, EC 4.99.1.9). Catalysed by protoporphyrin/coproporphyrin ferrochelatase: hemH.
  Cob(I)yrinate a,c diamide => Adenosyl cobyrinate a,c diamide. Cob(I)yrinate a,c diamide + ATP <=> Adenosyl cobyrinate a,c diamide + Triphosphate (R05220, EC 2.5.1.17). Catalysed by cob(I)alamin adenosyltransferase: btuR.
  Uroporphyrinogen I => Coproporphyrinogen I. Uroporphyrinogen I <=> Coproporphyrinogen I + 4 CO2 (R04972, EC 4.1.1.37). Catalysed by uroporphyrinogen decarboxylase: hemE.
  Fe2+ => Fe3+. Oxygen + 4 Fe2+ + 4 H+ <=> 4 Fe3+ + 2 H2O (R00078, EC 1.16.3.1). Catalysed by bacterioferritin: bfr (STY4355).
  Heme => Heme O. Heme + H2O + trans,trans-Farnesyl diphosphate <=> Heme O + Diphosphate (R07411, EC 2.5.1.141). Catalysed by heme o synthase: cyoE (STY0481).
  Cob(I)alamin => Cobamide coenzyme. ATP + Cob(I)alamin <=> Triphosphate + Cobamide coenzyme (R01492, EC 2.5.1.154, 2.5.1.17). Catalysed by ethanolamine utilization cobalamin adenosyltransferase: STY2703; cob(I)alamin adenosyltransferase: btuR.
  L-Threonine => L-Threonine O-3-phosphate. L-Threonine + ATP <=> L-Threonine O-3-phosphate + ADP (R06531, EC 2.7.1.177). Catalysed by L-threonine kinase: pduX (STY2263).
  L-Threonine O-3-phosphate => D-1-Aminopropan-2-ol O-phosphate. L-Threonine O-3-phosphate <=> D-1-Aminopropan-2-ol O-phosphate + CO2 (R06530, EC 4.1.1.81). Catalysed by threonine-phosphate decarboxylase: cobD (STY0695).
  Cobinamide => Adenosyl cobinamide. ATP + Cobinamide <=> Triphosphate + Adenosyl cobinamide (R07268, EC 2.5.1.17). Catalysed by cob(I)alamin adenosyltransferase: btuR.

This pathway is Porphyrin metabolism - Salmonella enterica subsp. enterica serovar Typhi CT18.
KEGG pathway sty00860
Class: Metabolism > Metabolism of cofactors and vitamins

Modules complete in this genome
  Heme biosynthesis, plants and bacteria, glutamate => heme (M00121)
  Cobalamin biosynthesis, cobyrinate a,c-diamide => cobalamin (M00122)
  Siroheme biosynthesis, glutamyl-tRNA => siroheme (M00846)
